AGORA2 Acinetobacter baumannii AB 2007 16 25 01 7: genome-scale metabolic model of Acinetobacter baumannii AB 2007 16 25 01 7 (version 2.01)
AGORA2 reconstructs the metabolism of human-associated microbes: drafts from KBase/ModelSEED refined with the DEMETER pipeline (Heinken et al. 2023, PMID 36658342).

The model has 1566 reactions, 1367 metabolites and 798 genes. Metabolites by compartment: cytosol 1077, extracellular space 145, periplasm 145.

Subsystems (reactions, genes):
- Transport, periplasmatic: 310, 0
- Glycerophospholipid metabolism: 182, 24
- Exchange/demand reaction: 159, 105
- Fatty acid synthesis: 131, 26
- Nucleotide interconversion: 56, 31
- Valine, leucine, and isoleucine metabolism: 36, 45
- Cell wall biosynthesis: 35, 21
- Lipopolysaccharide biosynthesis: 30, 12
- Arginine and proline metabolism: 25, 32
- Glycolysis/gluconeogenesis: 25, 34
- Folate metabolism: 24, 20
- Methionine and cysteine metabolism: 22, 24
- Glycine, serine, alanine, and threonine metabolism: 22, 27
- Ubiquinone and other terpenoid-quinone biosynthesis: 20, 8
- Citric acid cycle: 19, 22
- NAD metabolism: 19, 19
- Reactions with no subsystem: 19, 7
- Pyruvate metabolism: 18, 24
- Peptide metabolism: 18, 6
- Phenylalanine metabolism: 18, 23
- Histidine metabolism: 17, 19
- Pentose phosphate pathway: 16, 14
- Biotin metabolism: 15, 7
- Terpenoid backbone biosynthesis: 14, 8
- Glyoxylate and dicarboxylate metabolism: 14, 16
- Purine catabolism: 13, 13
- Vitamin B12 metabolism: 13, 7
- Thiamine metabolism: 13, 14
- Vitamin B2 metabolism: 13, 14
- Butanoate metabolism: 12, 25
- Purine synthesis: 12, 10
- Benzoate degradation: 11, 16
- Tryptophan metabolism: 11, 22
- CoA synthesis: 11, 8
- Lysine metabolism: 10, 14
- Vitamin B6 metabolism: 10, 8
- Glutamate metabolism: 10, 13
- Alanine and aspartate metabolism: 10, 17
- Tyrosine metabolism: 9, 13
- Pyrimidine synthesis: 9, 17
- Heme synthesis: 9, 8
- Propanoate metabolism: 8, 10
- Fatty acid oxidation: 8, 11
- Pyrimidine catabolism: 8, 5
- Glutathione metabolism: 7, 11
- Urea cycle: 7, 9
- Sulfur metabolism: 7, 9
- Aminosugar metabolism: 7, 7
- Drug metabolism: 6, 2
- Beta-alanine metabolism: 5, 8
- Ascorbate and aldarate metabolism: 5, 4
- Nitrogen metabolism: 5, 3
- Unassigned: 5, 4
- Pentose and glucuronate interconversions: 4, 7
- Naphthalene degradation: 4, 3
- Others: 4, 8
- Tetrahydrobiopterin metabolism: 3, 3
- Cholesterol metabolism: 3, 2
- Fructose and mannose metabolism: 3, 4
- Nucleotide salvage pathway: 3, 2
- Inositol phosphate metabolism: 3, 1
- ROS detoxification: 3, 9
- Polycyclic aromatic hydrocarbon degradation: 2, 2
- Nucleotide sugar metabolism: 2, 2
- Galactose metabolism: 2, 3
- tRNA Charging: 2, 2
- Starch and sucrose metabolism: 2, 2
- Carbon fixation pathways in prokaryotes: 1, 5
- Aminobenzoate degradation: 1, 1
- Phosphonate and phosphinate metabolism: 1, 1
- Miscellaneous: 1, 2
- Biosynthesis of siderophore group nonribosomal peptides: 1, 1
- Transport, extracellular: 1, 1
- Aminophosphonate metabolism: 1, 1
- Oxidative phosphorylation: 1, 1